Peptide metabolism in Escherichia coli P0304777 13
Subsystem of AGORA2 Escherichia coli P0304777 13, a genome-scale metabolic model of Escherichia coli P0304777 13, version 2.01. It holds 18 reactions and 8 genes.

1. Hydrolysis of L-alanyl-L-aspartate (ALAASP1c), EC 3.4.11.23
   L-alanyl-L-aspartate + Water ⇌ L-alanine + L-aspartate  (cytosol)
   Genes: ECP030477713_RS00850 or ECP030477713_RS22995 or ECP030477713_RS12920 or ECP030477713_RS05205 or ECP030477713_RS01400 or ECP030477713_RS04670 or ECP030477713_RS13620 or (ECP030477713_RS04670 or ECP030477713_RS23705)
   MetaNetX MNXR63966

2. Hydrolysis of L-alanyl-L-glutamine (ALAGLN1c), EC 3.4.11.23
   L-alanyl-L-glutamine + Water ⇌ L-alanine + L-glutamine  (cytosol)
   Genes: ECP030477713_RS00850 or ECP030477713_RS22995 or ECP030477713_RS12920 or ECP030477713_RS05205 or ECP030477713_RS01400 or ECP030477713_RS04670 or ECP030477713_RS13620 or (ECP030477713_RS04670 or ECP030477713_RS23705)
   MetaNetX MNXR63967

3. Hydrolysis of L-alanyl-L-glutamate (ALAGLU1c), EC 3.4.11.23
   L-alanyl-L-glutamate + Water ⇌ L-alanine + L-glutamate  (cytosol)
   Genes: ECP030477713_RS00850 or ECP030477713_RS22995 or ECP030477713_RS12920 or ECP030477713_RS05205 or ECP030477713_RS01400 or ECP030477713_RS04670 or ECP030477713_RS13620 or (ECP030477713_RS23705 or ECP030477713_RS04670)
   MetaNetX MNXR46338

4. Hydrolysis of L-alanylglycine (ALAGLY1c), EC 3.4.11.23
   L-alanylglycine + Water ⇌ L-alanine + Glycine  (cytosol)
   Genes: ECP030477713_RS00850 or ECP030477713_RS22995 or ECP030477713_RS12920 or ECP030477713_RS05205 or ECP030477713_RS01400 or ECP030477713_RS04670 or ECP030477713_RS13620 or (ECP030477713_RS23705 or ECP030477713_RS04670)
   MetaNetX MNXR63968

5. Hydrolysis of L-alanyl-L-histidine (ALAHIS1c), EC 3.4.11.23
   L-alanyl-L-histidine + Water ⇌ L-alanine + L-histidine  (cytosol)
   Genes: ECP030477713_RS00850 or ECP030477713_RS22995 or ECP030477713_RS12920 or ECP030477713_RS05205 or ECP030477713_RS01400 or ECP030477713_RS04670 or ECP030477713_RS13620 or (ECP030477713_RS23705 or ECP030477713_RS04670)
   MetaNetX MNXR63969

6. Hydrolysis of L-alanyl-L-leucine (ALALEU1c), EC 3.4.11.23
   L-alanyl-L-leucine + Water ⇌ L-alanine + L-leucine  (cytosol)
   Genes: ECP030477713_RS00850 or ECP030477713_RS22995 or ECP030477713_RS12920 or ECP030477713_RS05205 or ECP030477713_RS01400 or ECP030477713_RS04670 or ECP030477713_RS13620 or (ECP030477713_RS23705 or ECP030477713_RS04670)
   MetaNetX MNXR14387

7. Hydrolysis of L-alanyl-L-threonine (ALATHR1c), EC 3.4.11.23
   L-alanyl-L-threonine + Water ⇌ L-alanine + L-threonine  (cytosol)
   Genes: ECP030477713_RS00850 or ECP030477713_RS22995 or ECP030477713_RS12920 or ECP030477713_RS05205 or ECP030477713_RS01400 or ECP030477713_RS04670 or ECP030477713_RS13620 or (ECP030477713_RS04670 or ECP030477713_RS23705)
   MetaNetX MNXR80879

8. Hydrolysis of L-methionyl-L-alanine (METALA1c), EC 3.4.11.23
   Water + L-methionyl-L-alanine ⇌ L-alanine + L-methionine  (cytosol)
   Genes: ECP030477713_RS00850 or ECP030477713_RS22995 or ECP030477713_RS12920 or ECP030477713_RS05205 or ECP030477713_RS01400 or ECP030477713_RS04670 or ECP030477713_RS13620 or (ECP030477713_RS04670 or ECP030477713_RS23705)
   MetaNetX MNXR80876

9. Hydrolysis of Glycyl-L-methionine (GLYMET1c), EC 3.4.11.23
   Glycyl-L-methionine + Water ⇌ Glycine + L-methionine  (cytosol)
   Genes: ECP030477713_RS00850 or ECP030477713_RS22995 or ECP030477713_RS12920 or ECP030477713_RS05205 or ECP030477713_RS01400 or ECP030477713_RS04670 or ECP030477713_RS13620 or (ECP030477713_RS23705 or ECP030477713_RS04670)
   MetaNetX MNXR63965

10. Hydrolysis of Glycyl-L-asparagine (GLYASN1c), EC 3.4.11.23
   Glycyl-L-asparagine + Water ⇌ L-asparagine + Glycine  (cytosol)
   Genes: ECP030477713_RS00850 or ECP030477713_RS22995 or ECP030477713_RS12920 or ECP030477713_RS05205 or ECP030477713_RS01400 or ECP030477713_RS04670 or ECP030477713_RS13620 or (ECP030477713_RS04670 or ECP030477713_RS23705)
   MetaNetX MNXR63971

11. Hydrolysis of Glycyl-L-aspartate (GLYASP1c), EC 3.4.11.23
   Glycyl-L-aspartate + Water ⇌ L-aspartate + Glycine  (cytosol)
   Genes: ECP030477713_RS00850 or ECP030477713_RS22995 or ECP030477713_RS12920 or ECP030477713_RS05205 or ECP030477713_RS01400 or ECP030477713_RS04670 or ECP030477713_RS13620 or (ECP030477713_RS23705 or ECP030477713_RS04670)
   MetaNetX MNXR63975

12. Hydrolysis of Glycyl-L-glutamine (GLYGLN1c), EC 3.4.11.23
   Glycyl-L-glutamine + Water ⇌ L-glutamine + Glycine  (cytosol)
   Genes: ECP030477713_RS00850 or ECP030477713_RS22995 or ECP030477713_RS12920 or ECP030477713_RS05205 or ECP030477713_RS01400 or ECP030477713_RS04670 or ECP030477713_RS13620 or (ECP030477713_RS23705 or ECP030477713_RS04670)
   MetaNetX MNXR63972

13. Hydrolysis of Glycyl-L-glutamate (GLYGLU1c), EC 3.4.11.23
   Glycyl-L-glutamate + Water ⇌ L-glutamate + Glycine  (cytosol)
   Genes: ECP030477713_RS00850 or ECP030477713_RS22995 or ECP030477713_RS12920 or ECP030477713_RS05205 or ECP030477713_RS01400 or ECP030477713_RS04670 or ECP030477713_RS13620 or (ECP030477713_RS23705 or ECP030477713_RS04670)
   MetaNetX MNXR63973

14. Hydrolysis of Glycylleucine (GLYLEUHYDROc), EC 3.4.11.2
   Glycylleucine + Water ⇌ Glycine + L-leucine  (cytosol)
   Genes: ECP030477713_RS00850 or ECP030477713_RS22995 or ECP030477713_RS12920 or ECP030477713_RS05205 or ECP030477713_RS01400 or ECP030477713_RS04670 or ECP030477713_RS13620 or (ECP030477713_RS23705 or ECP030477713_RS04670)
   MetaNetX MNXR100349

15. Hydrolysis of Glycylphenylalanine (GLYPHEHYc), EC 3.4.11.2
   Glycylphenylalanine + Water ⇌ Glycine + L-phenylalanine  (cytosol)
   Genes: ECP030477713_RS00850 or ECP030477713_RS22995 or ECP030477713_RS12920 or ECP030477713_RS05205 or ECP030477713_RS01400 or ECP030477713_RS04670 or ECP030477713_RS13620 or (ECP030477713_RS23705 or ECP030477713_RS04670)
   MetaNetX MNXR100357

16. Hydrolysis of Prolylglycine (GLYPROPRO1c), EC 3.4.13.18
   Glycylproline + Water ⇌ Glycine + L-proline  (cytosol)
   Genes: ECP030477713_RS00850 or ECP030477713_RS22995 or ECP030477713_RS12920 or ECP030477713_RS05205 or ECP030477713_RS01400 or ECP030477713_RS04670 or ECP030477713_RS13620 or (ECP030477713_RS04670 or ECP030477713_RS23705)
   MetaNetX MNXR100360

17. Hydrolysis of Glycyl-L-tyrosine (GLYTYR1c), EC 3.4.11.23
   Glycyl-L-tyrosine + Water ⇌ Glycine + L-tyrosine  (cytosol)
   Genes: ECP030477713_RS00850 or ECP030477713_RS22995 or ECP030477713_RS12920 or ECP030477713_RS05205 or ECP030477713_RS01400 or ECP030477713_RS04670 or ECP030477713_RS13620 or (ECP030477713_RS04670 or ECP030477713_RS23705)
   MetaNetX MNXR29607

18. Gly-Cys aminopeptidase (AMPTASEGC)
   Gly-Cys + Water → L-cysteine + Glycine  (cytosol)
   Genes: ECP030477713_RS00850 or ECP030477713_RS22995 or ECP030477713_RS12920 or ECP030477713_RS05205 or ECP030477713_RS01400 or ECP030477713_RS04670 or ECP030477713_RS13620 or (ECP030477713_RS23705 or ECP030477713_RS04670)
   MetaNetX MNXR29604